Flavobacterium_sp__A33_bc77__testmultiplegenomes_RAST_fbamodel_SEED_model (TheMEMOLab/SalmonMicrobialGenomeAtlas_SMGA): Tyrosine metabolism
Organism: Flavobacterium sp.
4 reactions and 5 genes.
The model file names no subsystems; reactions are grouped by the subsystem or pathway that their identifiers have in BiGG, VMH, KEGG or MetaCyc, so a group may be only a fragment of its pathway.

1. Homogentisate:oxygen 1,2-oxidoreductase (decyclizing) (rxn01825_c0), EC 1.13.11.5
   O2 + Homogentisate → H+ + 4-Maleylacetoacetate  (cytosol_0)
   Genes: Flavobacterium_sp._A33_bc77__testmultiplegenomes.RAST.CDS.2361

2. 4 fumarylacetoacetate fumarylhydrolase (rxn00993_c0), EC 3.7.1.2
   H+ + Fumarate + Acetoacetate ⇌ H2O + Fumarylacetoacetate  (cytosol_0)
   Genes: Flavobacterium_sp._A33_bc77__testmultiplegenomes.RAST.CDS.23 or Flavobacterium_sp._A33_bc77__testmultiplegenomes.RAST.CDS.1576

3. L tyrosine carboxy lyase tyramine forming (rxn00529_c0), EC 4.1.1.25, 4.1.1.28
   H+ + L-Tyrosine → CO2 + Tyramine  (cytosol_0)
   Genes: Flavobacterium_sp._A33_bc77__testmultiplegenomes.RAST.CDS.3030 or Flavobacterium_sp._A33_bc77__testmultiplegenomes.RAST.CDS.3031

4. 3 4 Dihydroxy L phenylalanine carboxy lyase (rxn01499_c0), EC 4.1.1.25, 4.1.1.28
   H+ + L-Dopa → CO2 + Dopamine  (cytosol_0)
   Genes: Flavobacterium_sp._A33_bc77__testmultiplegenomes.RAST.CDS.3030 or Flavobacterium_sp._A33_bc77__testmultiplegenomes.RAST.CDS.3031